# Metabolic pathways - Enterobacter dykesii (part 1 of 9)
KEGG pathway edy01100
Organism: Enterobacter dykesii (Prokaryotes > Bacteria > Enterobacteria > Enterobacter)
Genes are placed on KEGG's reference pathway by orthology. The organism may not use every step.
Class: Pathway map

Fatty acid biosynthesis, elongation (module M00083, complete in this genome)
(1) Acetyl-[acyl-carrier protein] + Malonyl-[acyl-carrier protein] <=> Acetoacetyl-[acp]. Acetyl-[acyl-carrier protein] + Malonyl-[acyl-carrier protein] <=> Acetoacetyl-[acp] + CO2 + Acyl-carrier protein (R04355, EC 2.3.1.179, 2.3.1.41). Catalysed by 3-oxoacyl-[acyl-carrier-protein] synthase I: fabB (F0320_15245), F0320_20260; 3-oxoacyl-[acyl-carrier-protein] synthase II: fabF (F0320_07930), F0320_20275.
(2) Acetoacetyl-[acp] <=> (3R)-3-Hydroxybutanoyl-[acyl-carrier protein]. (3R)-3-Hydroxybutanoyl-[acyl-carrier protein] + NADP+ <=> Acetoacetyl-[acp] + NADPH + H+ (R04533, EC 1.1.1.100). Catalysed by 3-oxoacyl-[acyl-carrier protein] reductase: fabG (F0320_07920), F0320_20270.
(3) (3R)-3-Hydroxybutanoyl-[acyl-carrier protein] <=> But-2-enoyl-[acyl-carrier protein]. (3R)-3-Hydroxybutanoyl-[acyl-carrier protein] <=> But-2-enoyl-[acyl-carrier protein] + H2O (R04428, EC 4.2.1.59). Catalysed by 3-hydroxyacyl-[acyl-carrier protein] dehydratase / trans-2-decenoyl-[acyl-carrier protein] isomerase: fabA (F0320_07175); 3-hydroxyacyl-[acyl-carrier-protein] dehydratase: fabZ (F0320_03705).
(4) But-2-enoyl-[acyl-carrier protein] <=> Butyryl-[acp]. Butyryl-[acp] + NAD+ <=> But-2-enoyl-[acyl-carrier protein] + NADH + H+ (R04429, EC 1.3.1.9). Catalysed by enoyl-[acyl-carrier protein] reductase I: fabI (F0320_11865). Alternatively: Butyryl-[acp] + NADP+ <=> But-2-enoyl-[acyl-carrier protein] + NADPH + H+ (R04430, EC 1.3.1.10). Catalysed by enoyl-[acyl-carrier protein] reductase I: fabI.
(5) Butyryl-[acp] + Malonyl-[acyl-carrier protein] <=> 3-Oxohexanoyl-[acp]. Butyryl-[acp] + Malonyl-[acyl-carrier protein] <=> 3-Oxohexanoyl-[acp] + CO2 + Acyl-carrier protein (R04952, EC 2.3.1.179, 2.3.1.41). Catalysed by 3-oxoacyl-[acyl-carrier-protein] synthase I: fabB, F0320_20260; 3-oxoacyl-[acyl-carrier-protein] synthase II: fabF, F0320_20275.
(6) 3-Oxohexanoyl-[acp] <=> (3R)-3-Hydroxyhexanoyl-[acyl-carrier protein]. (3R)-3-Hydroxyhexanoyl-[acyl-carrier protein] + NADP+ <=> 3-Oxohexanoyl-[acp] + NADPH + H+ (R04953, EC 1.1.1.100). Catalysed by 3-oxoacyl-[acyl-carrier protein] reductase: fabG, F0320_20270.
(7) (3R)-3-Hydroxyhexanoyl-[acyl-carrier protein] <=> trans-Hex-2-enoyl-[acp]. (3R)-3-Hydroxyhexanoyl-[acyl-carrier protein] <=> trans-Hex-2-enoyl-[acp] + H2O (R04954, EC 4.2.1.59). Catalysed by 3-hydroxyacyl-[acyl-carrier protein] dehydratase / trans-2-decenoyl-[acyl-carrier protein] isomerase: fabA; 3-hydroxyacyl-[acyl-carrier-protein] dehydratase: fabZ.
(8) trans-Hex-2-enoyl-[acp] <=> Hexanoyl-[acp]. Hexanoyl-[acp] + NAD+ <=> trans-Hex-2-enoyl-[acp] + NADH + H+ (R04955, EC 1.3.1.9). Catalysed by enoyl-[acyl-carrier protein] reductase I: fabI. Alternatively: Hexanoyl-[acp] + NADP+ <=> trans-Hex-2-enoyl-[acp] + NADPH + H+ (R04956, EC 1.3.1.10). Catalysed by enoyl-[acyl-carrier protein] reductase I: fabI.
(9) Hexanoyl-[acp] + Malonyl-[acyl-carrier protein] <=> 3-Oxooctanoyl-[acp]. Hexanoyl-[acp] + Malonyl-[acyl-carrier protein] <=> 3-Oxooctanoyl-[acp] + CO2 + Acyl-carrier protein (R04957, EC 2.3.1.179, 2.3.1.41). Catalysed by 3-oxoacyl-[acyl-carrier-protein] synthase I: fabB, F0320_20260; 3-oxoacyl-[acyl-carrier-protein] synthase II: fabF, F0320_20275.
(10) 3-Oxooctanoyl-[acp] <=> (3R)-3-Hydroxyoctanoyl-[acyl-carrier protein]. (3R)-3-Hydroxyoctanoyl-[acyl-carrier protein] + NADP+ <=> 3-Oxooctanoyl-[acp] + NADPH + H+ (R04536, EC 1.1.1.100). Catalysed by 3-oxoacyl-[acyl-carrier protein] reductase: fabG, F0320_20270.
(11) (3R)-3-Hydroxyoctanoyl-[acyl-carrier protein] <=> trans-Oct-2-enoyl-[acp]. (3R)-3-Hydroxyoctanoyl-[acyl-carrier protein] <=> trans-Oct-2-enoyl-[acp] + H2O (R04537, EC 4.2.1.59). Catalysed by 3-hydroxyacyl-[acyl-carrier protein] dehydratase / trans-2-decenoyl-[acyl-carrier protein] isomerase: fabA; 3-hydroxyacyl-[acyl-carrier-protein] dehydratase: fabZ.
(12) trans-Oct-2-enoyl-[acp] <=> Octanoyl-[acp]. Octanoyl-[acp] + NAD+ <=> trans-Oct-2-enoyl-[acp] + NADH + H+ (R04958, EC 1.3.1.9). Catalysed by enoyl-[acyl-carrier protein] reductase I: fabI. Alternatively: Octanoyl-[acp] + NADP+ <=> trans-Oct-2-enoyl-[acp] + NADPH + H+ (R04959, EC 1.3.1.10). Catalysed by enoyl-[acyl-carrier protein] reductase I: fabI.
(13) Octanoyl-[acp] + Malonyl-[acyl-carrier protein] <=> 3-Oxodecanoyl-[acp]. Octanoyl-[acp] + Malonyl-[acyl-carrier protein] <=> 3-Oxodecanoyl-[acp] + CO2 + Acyl-carrier protein (R04960, EC 2.3.1.179, 2.3.1.41). Catalysed by 3-oxoacyl-[acyl-carrier-protein] synthase I: fabB, F0320_20260; 3-oxoacyl-[acyl-carrier-protein] synthase II: fabF, F0320_20275.
(14) 3-Oxodecanoyl-[acp] <=> (3R)-3-Hydroxydecanoyl-[acyl-carrier protein]. (3R)-3-Hydroxydecanoyl-[acyl-carrier protein] + NADP+ <=> 3-Oxodecanoyl-[acp] + NADPH (R04534, EC 1.1.1.100). Catalysed by 3-oxoacyl-[acyl-carrier protein] reductase: fabG, F0320_20270.
(15) (3R)-3-Hydroxydecanoyl-[acyl-carrier protein] <=> trans-Dec-2-enoyl-[acp]. (3R)-3-Hydroxydecanoyl-[acyl-carrier protein] <=> trans-Dec-2-enoyl-[acp] + H2O (R04535, EC 4.2.1.59). Catalysed by 3-hydroxyacyl-[acyl-carrier protein] dehydratase / trans-2-decenoyl-[acyl-carrier protein] isomerase: fabA; 3-hydroxyacyl-[acyl-carrier-protein] dehydratase: fabZ.
(16) trans-Dec-2-enoyl-[acp] <=> Decanoyl-[acp]. Decanoyl-[acp] + NAD+ <=> trans-Dec-2-enoyl-[acp] + NADH + H+ (R04961, EC 1.3.1.9). Catalysed by enoyl-[acyl-carrier protein] reductase I: fabI. Alternatively: Decanoyl-[acp] + NADP+ <=> trans-Dec-2-enoyl-[acp] + NADPH + H+ (R04962, EC 1.3.1.10). Catalysed by enoyl-[acyl-carrier protein] reductase I: fabI.
(17) Decanoyl-[acp] + Malonyl-[acyl-carrier protein] <=> 3-Oxododecanoyl-[acp]. Decanoyl-[acp] + Malonyl-[acyl-carrier protein] <=> 3-Oxododecanoyl-[acp] + CO2 + Acyl-carrier protein (R04963, EC 2.3.1.179, 2.3.1.41). Catalysed by 3-oxoacyl-[acyl-carrier-protein] synthase I: fabB, F0320_20260; 3-oxoacyl-[acyl-carrier-protein] synthase II: fabF, F0320_20275.
(18) 3-Oxododecanoyl-[acp] <=> (3R)-3-Hydroxydodecanoyl-[acyl-carrier protein]. (3R)-3-Hydroxydodecanoyl-[acyl-carrier protein] + NADP+ <=> 3-Oxododecanoyl-[acp] + NADPH + H+ (R04964, EC 1.1.1.100). Catalysed by 3-oxoacyl-[acyl-carrier protein] reductase: fabG, F0320_20270.
(19) (3R)-3-Hydroxydodecanoyl-[acyl-carrier protein] <=> trans-Dodec-2-enoyl-[acp]. (3R)-3-Hydroxydodecanoyl-[acyl-carrier protein] <=> trans-Dodec-2-enoyl-[acp] + H2O (R04965, EC 4.2.1.59). Catalysed by 3-hydroxyacyl-[acyl-carrier protein] dehydratase / trans-2-decenoyl-[acyl-carrier protein] isomerase: fabA; 3-hydroxyacyl-[acyl-carrier-protein] dehydratase: fabZ.
(20) trans-Dodec-2-enoyl-[acp] <=> Dodecanoyl-[acyl-carrier protein]. Dodecanoyl-[acyl-carrier protein] + NAD+ <=> trans-Dodec-2-enoyl-[acp] + NADH + H+ (R04724, EC 1.3.1.9). Catalysed by enoyl-[acyl-carrier protein] reductase I: fabI. Alternatively: Dodecanoyl-[acyl-carrier protein] + NADP+ <=> trans-Dodec-2-enoyl-[acp] + NADPH + H+ (R04725, EC 1.3.1.10). Catalysed by enoyl-[acyl-carrier protein] reductase I: fabI.
(21) Dodecanoyl-[acyl-carrier protein] + Malonyl-[acyl-carrier protein] <=> 3-Oxotetradecanoyl-[acp]. Dodecanoyl-[acyl-carrier protein] + Malonyl-[acyl-carrier protein] <=> 3-Oxotetradecanoyl-[acp] + CO2 + Acyl-carrier protein (R04726, EC 2.3.1.179, 2.3.1.41). Catalysed by 3-oxoacyl-[acyl-carrier-protein] synthase I: fabB, F0320_20260; 3-oxoacyl-[acyl-carrier-protein] synthase II: fabF, F0320_20275.
(22) 3-Oxotetradecanoyl-[acp] <=> (3R)-3-Hydroxytetradecanoyl-[acyl-carrier protein]. (3R)-3-Hydroxytetradecanoyl-[acyl-carrier protein] + NADP+ <=> 3-Oxotetradecanoyl-[acp] + NADPH + H+ (R04566, EC 1.1.1.100). Catalysed by 3-oxoacyl-[acyl-carrier protein] reductase: fabG, F0320_20270.
(23) (3R)-3-Hydroxytetradecanoyl-[acyl-carrier protein] <=> trans-Tetradec-2-enoyl-[acp]. (3R)-3-Hydroxytetradecanoyl-[acyl-carrier protein] <=> trans-Tetradec-2-enoyl-[acp] + H2O (R04568, EC 4.2.1.59). Catalysed by 3-hydroxyacyl-[acyl-carrier protein] dehydratase / trans-2-decenoyl-[acyl-carrier protein] isomerase: fabA; 3-hydroxyacyl-[acyl-carrier-protein] dehydratase: fabZ.
(24) trans-Tetradec-2-enoyl-[acp] <=> Tetradecanoyl-[acp]. Tetradecanoyl-[acp] + NAD+ <=> trans-Tetradec-2-enoyl-[acp] + NADH + H+ (R04966, EC 1.3.1.9). Catalysed by enoyl-[acyl-carrier protein] reductase I: fabI. Alternatively: Tetradecanoyl-[acp] + NADP+ <=> trans-Tetradec-2-enoyl-[acp] + NADPH + H+ (R04967, EC 1.3.1.10). Catalysed by enoyl-[acyl-carrier protein] reductase I: fabI.
(25) Tetradecanoyl-[acp] + Malonyl-[acyl-carrier protein] <=> 3-Oxohexadecanoyl-[acp]. Tetradecanoyl-[acp] + Malonyl-[acyl-carrier protein] <=> 3-Oxohexadecanoyl-[acp] + CO2 + Acyl-carrier protein (R04968, EC 2.3.1.179, 2.3.1.41). Catalysed by 3-oxoacyl-[acyl-carrier-protein] synthase I: fabB, F0320_20260; 3-oxoacyl-[acyl-carrier-protein] synthase II: fabF, F0320_20275.
(26) 3-Oxohexadecanoyl-[acp] <=> (3R)-3-Hydroxypalmitoyl-[acyl-carrier protein]. (3R)-3-Hydroxypalmitoyl-[acyl-carrier protein] + NADP+ <=> 3-Oxohexadecanoyl-[acp] + NADPH + H+ (R04543, EC 1.1.1.100). Catalysed by 3-oxoacyl-[acyl-carrier protein] reductase: fabG, F0320_20270.
(27) (3R)-3-Hydroxypalmitoyl-[acyl-carrier protein] <=> trans-Hexadec-2-enoyl-[acp]. (3R)-3-Hydroxypalmitoyl-[acyl-carrier protein] <=> trans-Hexadec-2-enoyl-[acp] + H2O (R04544, EC 4.2.1.59). Catalysed by 3-hydroxyacyl-[acyl-carrier protein] dehydratase / trans-2-decenoyl-[acyl-carrier protein] isomerase: fabA; 3-hydroxyacyl-[acyl-carrier-protein] dehydratase: fabZ.
(28) trans-Hexadec-2-enoyl-[acp] <=> Hexadecanoyl-[acp]. Hexadecanoyl-[acp] + NAD+ <=> trans-Hexadec-2-enoyl-[acp] + NADH + H+ (R04969, EC 1.3.1.9). Catalysed by enoyl-[acyl-carrier protein] reductase I: fabI. Alternatively: Hexadecanoyl-[acp] + NADP+ <=> trans-Hexadec-2-enoyl-[acp] + NADPH + H+ (R04970, EC 1.3.1.10). Catalysed by enoyl-[acyl-carrier protein] reductase I: fabI.

beta-Oxidation (module M00087, complete in this genome)
(1) Palmitoyl-CoA <=> trans-Hexadec-2-enoyl-CoA. Palmitoyl-CoA + FAD <=> trans-Hexadec-2-enoyl-CoA + FADH2 (R01279, EC 1.3.99.-). Catalysed by acyl-CoA dehydrogenase: fadE (F0320_03935).
(2) trans-Hexadec-2-enoyl-CoA <=> (S)-3-Hydroxyhexadecanoyl-CoA. (S)-3-Hydroxyhexadecanoyl-CoA <=> trans-Hexadec-2-enoyl-CoA + H2O (R04738, EC 4.2.1.17). Catalysed by enoyl-CoA hydratase: F0320_10060; 3-hydroxyacyl-CoA dehydrogenase / enoyl-CoA hydratase / 3-hydroxybutyryl-CoA epimerase: fadJ (F0320_15295); 3-hydroxyacyl-CoA dehydrogenase / enoyl-CoA hydratase / 3-hydroxybutyryl-CoA epimerase / enoyl-CoA isomerase: fadB (F0320_20615).
(3) (S)-3-Hydroxyhexadecanoyl-CoA <=> 3-Oxopalmitoyl-CoA. (S)-3-Hydroxyhexadecanoyl-CoA + NAD+ <=> 3-Oxopalmitoyl-CoA + NADH + H+ (R04737, EC 1.1.1.35). Catalysed by 3-hydroxyacyl-CoA dehydrogenase / enoyl-CoA hydratase / 3-hydroxybutyryl-CoA epimerase: fadJ; 3-hydroxyacyl-CoA dehydrogenase / enoyl-CoA hydratase / 3-hydroxybutyryl-CoA epimerase / enoyl-CoA isomerase: fadB.
(4) 3-Oxopalmitoyl-CoA <=> Tetradecanoyl-CoA + Acetyl-CoA. Tetradecanoyl-CoA + Acetyl-CoA <=> CoA + 3-Oxopalmitoyl-CoA (R03991, EC 2.3.1.16). Catalysed by acetyl-CoA acyltransferase: fadI (F0320_15300), fadA (F0320_20620).
(5) Tetradecanoyl-CoA <=> trans-Tetradec-2-enoyl-CoA. Tetradecanoyl-CoA + FAD <=> trans-Tetradec-2-enoyl-CoA + FADH2 (R03990, EC 1.3.99.-). Catalysed by acyl-CoA dehydrogenase: fadE.
(6) trans-Tetradec-2-enoyl-CoA <=> (S)-3-Hydroxytetradecanoyl-CoA. (S)-3-Hydroxytetradecanoyl-CoA <=> trans-Tetradec-2-enoyl-CoA + H2O (R04740, EC 4.2.1.17). Catalysed by enoyl-CoA hydratase: F0320_10060; 3-hydroxyacyl-CoA dehydrogenase / enoyl-CoA hydratase / 3-hydroxybutyryl-CoA epimerase: fadJ; 3-hydroxyacyl-CoA dehydrogenase / enoyl-CoA hydratase / 3-hydroxybutyryl-CoA epimerase / enoyl-CoA isomerase: fadB.
(7) (S)-3-Hydroxytetradecanoyl-CoA <=> 3-Oxotetradecanoyl-CoA. (S)-3-Hydroxytetradecanoyl-CoA + NAD+ <=> 3-Oxotetradecanoyl-CoA + NADH (R04739, EC 1.1.1.35). Catalysed by 3-hydroxyacyl-CoA dehydrogenase / enoyl-CoA hydratase / 3-hydroxybutyryl-CoA epimerase: fadJ; 3-hydroxyacyl-CoA dehydrogenase / enoyl-CoA hydratase / 3-hydroxybutyryl-CoA epimerase / enoyl-CoA isomerase: fadB.
(8) 3-Oxotetradecanoyl-CoA <=> Lauroyl-CoA + Acetyl-CoA. Lauroyl-CoA + Acetyl-CoA <=> CoA + 3-Oxotetradecanoyl-CoA (R03858, EC 2.3.1.16). Catalysed by acetyl-CoA acyltransferase: fadI, fadA.
(9) Lauroyl-CoA <=> 2-trans-Dodecenoyl-CoA. Lauroyl-CoA + FAD <=> 2-trans-Dodecenoyl-CoA + FADH2 (R03857, EC 1.3.99.-). Catalysed by acyl-CoA dehydrogenase: fadE.
(10) 2-trans-Dodecenoyl-CoA <=> (S)-3-Hydroxydodecanoyl-CoA. (S)-3-Hydroxydodecanoyl-CoA <=> 2-trans-Dodecenoyl-CoA + H2O (R04170, EC 4.2.1.17). Catalysed by enoyl-CoA hydratase: F0320_10060; 3-hydroxyacyl-CoA dehydrogenase / enoyl-CoA hydratase / 3-hydroxybutyryl-CoA epimerase: fadJ; 3-hydroxyacyl-CoA dehydrogenase / enoyl-CoA hydratase / 3-hydroxybutyryl-CoA epimerase / enoyl-CoA isomerase: fadB.
(11) (S)-3-Hydroxydodecanoyl-CoA <=> 3-Oxododecanoyl-CoA. (S)-3-Hydroxydodecanoyl-CoA + NAD+ <=> 3-Oxododecanoyl-CoA + NADH + H+ (R04741, EC 1.1.1.35). Catalysed by 3-hydroxyacyl-CoA dehydrogenase / enoyl-CoA hydratase / 3-hydroxybutyryl-CoA epimerase: fadJ; 3-hydroxyacyl-CoA dehydrogenase / enoyl-CoA hydratase / 3-hydroxybutyryl-CoA epimerase / enoyl-CoA isomerase: fadB.
(12) 3-Oxododecanoyl-CoA <=> Decanoyl-CoA + Acetyl-CoA. Decanoyl-CoA + Acetyl-CoA <=> CoA + 3-Oxododecanoyl-CoA (R04742, EC 2.3.1.16). Catalysed by acetyl-CoA acyltransferase: fadI, fadA.
(13) Decanoyl-CoA <=> trans-Dec-2-enoyl-CoA. Decanoyl-CoA + FAD <=> trans-Dec-2-enoyl-CoA + FADH2 (R04754, EC 1.3.99.-). Catalysed by acyl-CoA dehydrogenase: fadE.
(14) trans-Dec-2-enoyl-CoA <=> (S)-Hydroxydecanoyl-CoA. (S)-Hydroxydecanoyl-CoA <=> trans-Dec-2-enoyl-CoA + H2O (R04744, EC 4.2.1.17). Catalysed by enoyl-CoA hydratase: F0320_10060; 3-hydroxyacyl-CoA dehydrogenase / enoyl-CoA hydratase / 3-hydroxybutyryl-CoA epimerase: fadJ; 3-hydroxyacyl-CoA dehydrogenase / enoyl-CoA hydratase / 3-hydroxybutyryl-CoA epimerase / enoyl-CoA isomerase: fadB.
(15) (S)-Hydroxydecanoyl-CoA <=> 3-Oxodecanoyl-CoA. Reaction R04743. No gene is listed for this step.
(16) 3-Oxodecanoyl-CoA <=> Octanoyl-CoA + Acetyl-CoA. Octanoyl-CoA + Acetyl-CoA <=> CoA + 3-Oxodecanoyl-CoA (R03778, EC 2.3.1.16). Catalysed by acetyl-CoA acyltransferase: fadI, fadA.
(17) Octanoyl-CoA <=> trans-Oct-2-enoyl-CoA. Octanoyl-CoA + FAD <=> trans-Oct-2-enoyl-CoA + FADH2 (R03777, EC 1.3.99.-). Catalysed by acyl-CoA dehydrogenase: fadE.
(18) trans-Oct-2-enoyl-CoA <=> (S)-3-Hydroxyoctanoyl-CoA. (S)-3-Hydroxyoctanoyl-CoA <=> trans-Oct-2-enoyl-CoA + H2O (R04746, EC 4.2.1.17). Catalysed by enoyl-CoA hydratase: F0320_10060; 3-hydroxyacyl-CoA dehydrogenase / enoyl-CoA hydratase / 3-hydroxybutyryl-CoA epimerase: fadJ; 3-hydroxyacyl-CoA dehydrogenase / enoyl-CoA hydratase / 3-hydroxybutyryl-CoA epimerase / enoyl-CoA isomerase: fadB.
(19) (S)-3-Hydroxyoctanoyl-CoA <=> 3-Oxooctanoyl-CoA. (S)-3-Hydroxyoctanoyl-CoA + NAD+ <=> 3-Oxooctanoyl-CoA + NADH + H+ (R04745, EC 1.1.1.35). Catalysed by 3-hydroxyacyl-CoA dehydrogenase / enoyl-CoA hydratase / 3-hydroxybutyryl-CoA epimerase: fadJ; 3-hydroxyacyl-CoA dehydrogenase / enoyl-CoA hydratase / 3-hydroxybutyryl-CoA epimerase / enoyl-CoA isomerase: fadB.
(20) 3-Oxooctanoyl-CoA <=> Hexanoyl-CoA + Acetyl-CoA. Hexanoyl-CoA + Acetyl-CoA <=> CoA + 3-Oxooctanoyl-CoA (R04747, EC 2.3.1.16). Catalysed by acetyl-CoA acyltransferase: fadI, fadA.
(21) Hexanoyl-CoA <=> trans-Hex-2-enoyl-CoA. Hexanoyl-CoA + FAD <=> trans-Hex-2-enoyl-CoA + FADH2 (R04751, EC 1.3.99.-). Catalysed by acyl-CoA dehydrogenase: fadE.
(22) trans-Hex-2-enoyl-CoA <=> (S)-Hydroxyhexanoyl-CoA. (S)-Hydroxyhexanoyl-CoA <=> trans-Hex-2-enoyl-CoA + H2O (R04749, EC 4.2.1.17). Catalysed by enoyl-CoA hydratase: F0320_10060; 3-hydroxyacyl-CoA dehydrogenase / enoyl-CoA hydratase / 3-hydroxybutyryl-CoA epimerase: fadJ; 3-hydroxyacyl-CoA dehydrogenase / enoyl-CoA hydratase / 3-hydroxybutyryl-CoA epimerase / enoyl-CoA isomerase: fadB.
(23) (S)-Hydroxyhexanoyl-CoA <=> 3-Oxohexanoyl-CoA. (S)-Hydroxyhexanoyl-CoA + NAD+ <=> 3-Oxohexanoyl-CoA + NADH + H+ (R04748, EC 1.1.1.35). Catalysed by 3-hydroxyacyl-CoA dehydrogenase / enoyl-CoA hydratase / 3-hydroxybutyryl-CoA epimerase: fadJ; 3-hydroxyacyl-CoA dehydrogenase / enoyl-CoA hydratase / 3-hydroxybutyryl-CoA epimerase / enoyl-CoA isomerase: fadB.
(24) 3-Oxohexanoyl-CoA <=> Butanoyl-CoA + Acetyl-CoA. Acetyl-CoA + Butanoyl-CoA <=> CoA + 3-Oxohexanoyl-CoA (R01177, EC 2.3.1.16, 2.3.1.9). Catalysed by acetyl-CoA C-acetyltransferase: F0320_08725, F0320_17575; acetyl-CoA acyltransferase: fadI, fadA.
(25) Butanoyl-CoA <=> Crotonoyl-CoA. Butanoyl-CoA + FAD <=> FADH2 + Crotonoyl-CoA (R01175, EC 1.3.99.-). Catalysed by acyl-CoA dehydrogenase: fadE.
(26) Crotonoyl-CoA <=> (S)-3-Hydroxybutanoyl-CoA. (S)-3-Hydroxybutanoyl-CoA <=> Crotonoyl-CoA + H2O (R03026, EC 4.2.1.17). Catalysed by enoyl-CoA hydratase: F0320_10060; 3-hydroxyacyl-CoA dehydrogenase / enoyl-CoA hydratase / 3-hydroxybutyryl-CoA epimerase: fadJ; 3-hydroxyacyl-CoA dehydrogenase / enoyl-CoA hydratase / 3-hydroxybutyryl-CoA epimerase / enoyl-CoA isomerase: fadB.
(27) (S)-3-Hydroxybutanoyl-CoA <=> Acetoacetyl-CoA. (S)-3-Hydroxybutanoyl-CoA + NAD+ <=> Acetoacetyl-CoA + NADH + H+ (R01975, EC 1.1.1.35). Catalysed by 3-hydroxyacyl-CoA dehydrogenase / enoyl-CoA hydratase / 3-hydroxybutyryl-CoA epimerase: fadJ; 3-hydroxyacyl-CoA dehydrogenase / enoyl-CoA hydratase / 3-hydroxybutyryl-CoA epimerase / enoyl-CoA isomerase: fadB.
(28) Acetoacetyl-CoA <=> Acetyl-CoA. 2 Acetyl-CoA <=> CoA + Acetoacetyl-CoA (R00238, EC 2.3.1.16, 2.3.1.9). Catalysed by acetyl-CoA C-acetyltransferase: F0320_08725, F0320_17575; acetyl-CoA acyltransferase: fadI, fadA.

Tetrahydrofolate biosynthesis, GTP => THF (module M00126, complete in this genome)
(1) GTP <=> Formamidopyrimidine nucleoside triphosphate. GTP + H2O <=> Formamidopyrimidine nucleoside triphosphate (R00428, EC 3.5.4.16). Catalysed by GTP cyclohydrolase IA: folE (F0320_14625).
(2) Formamidopyrimidine nucleoside triphosphate <=> 2,5-Diaminopyrimidine nucleoside triphosphate. Formamidopyrimidine nucleoside triphosphate + H2O <=> 2,5-Diaminopyrimidine nucleoside triphosphate + Formate (R05046, EC 3.5.4.16). Catalysed by GTP cyclohydrolase IA: folE.
(3) 2,5-Diaminopyrimidine nucleoside triphosphate <=> 2,5-Diamino-6-(5'-triphosphoryl-3',4'-trihydroxy-2'-oxopentyl)-amino-4-oxopyrimidine (R05048, EC 3.5.4.16). Catalysed by GTP cyclohydrolase IA: folE.
(4) 2,5-Diamino-6-(5'-triphosphoryl-3',4'-trihydroxy-2'-oxopentyl)-amino-4-oxopyrimidine <=> 7,8-Dihydroneopterin 3'-triphosphate. 7,8-Dihydroneopterin 3'-triphosphate + H2O <=> 2,5-Diamino-6-(5'-triphosphoryl-3',4'-trihydroxy-2'-oxopentyl)-amino-4-oxopyrimidine (R04639, EC 3.5.4.16). Catalysed by GTP cyclohydrolase IA: folE.
(5) 7,8-Dihydroneopterin 3'-triphosphate <=> Dihydroneopterin phosphate. 7,8-Dihydroneopterin 3'-triphosphate + H2O <=> Dihydroneopterin phosphate + Diphosphate (R04638, EC 3.6.1.67). Catalysed by dihydroneopterin triphosphate diphosphatase: nudB (F0320_13160).
(6) Dihydroneopterin phosphate <=> 7,8-Dihydroneopterin. Reaction R04621. No gene is listed for this step.
- Alternative to steps 5-6: 7,8-Dihydroneopterin 3'-triphosphate <=> 7,8-Dihydroneopterin. 7,8-Dihydroneopterin 3'-triphosphate + 3 H2O <=> 7,8-Dihydroneopterin + 3 Orthophosphate (R04620, EC 3.1.3.1). Catalysed by alkaline phosphatase: phoA (F0320_04310).
(7) 7,8-Dihydroneopterin <=> 6-(Hydroxymethyl)-7,8-dihydropterin. 7,8-Dihydroneopterin <=> Glycolaldehyde + 6-(Hydroxymethyl)-7,8-dihydropterin (R03504, EC 4.1.2.25). Catalysed by 7,8-dihydroneopterin aldolase/epimerase/oxygenase: folB (F0320_18350).
(8) 6-(Hydroxymethyl)-7,8-dihydropterin <=> 6-Hydroxymethyl-7,8-dihydropterin diphosphate. ATP + 6-(Hydroxymethyl)-7,8-dihydropterin <=> AMP + 6-Hydroxymethyl-7,8-dihydropterin diphosphate (R03503, EC 2.7.6.3). Catalysed by 2-amino-4-hydroxy-6-hydroxymethyldihydropteridine diphosphokinase: folK (F0320_03525).
(9) From the product of step 7: 6-(Hydroxymethyl)-7,8-dihydropterin <=> Dihydropteroate. 6-(Hydroxymethyl)-7,8-dihydropterin + 4-Aminobenzoate <=> Dihydropteroate + H2O (R03066, EC 2.5.1.15). Catalysed by dihydropteroate synthase: folP (F0320_19045).
(10) From the product of step 8: 6-Hydroxymethyl-7,8-dihydropterin diphosphate <=> Dihydropteroate. 6-Hydroxymethyl-7,8-dihydropterin diphosphate + 4-Aminobenzoate <=> Diphosphate + Dihydropteroate (R03067, EC 2.5.1.15). Catalysed by dihydropteroate synthase: folP.
(11) Dihydropteroate <=> Dihydrofolate. ATP + Dihydropteroate + L-Glutamate <=> ADP + Orthophosphate + Dihydrofolate (R02237, EC 6.3.2.12, 6.3.2.17). Catalysed by dihydrofolate synthase / folylpolyglutamate synthase: folC (F0320_15205).
(12) Dihydrofolate <=> Tetrahydrofolate. Tetrahydrofolate + NAD+ <=> Dihydrofolate + NADH + H+ (R00936, EC 1.5.1.3). Catalysed by dihydrofolate reductase: folA (F0320_03100); dihydromonapterin reductase / dihydrofolate reductase: folM (F0320_09540). Alternatively: Tetrahydrofolate + NADP+ <=> Dihydrofolate + NADPH + H+ (R00939, EC 1.5.1.3). Catalysed by dihydrofolate reductase: folA; dihydromonapterin reductase / dihydrofolate reductase: folM.

Citrate cycle (TCA cycle, Krebs cycle) (module M00009, complete in this genome)
(1) Acetyl-CoA + Oxaloacetate <=> Citrate. Citrate + CoA <=> Acetyl-CoA + H2O + Oxaloacetate (R00351, EC 2.3.3.1). Catalysed by citrate synthase: F0320_05875.
(2) Citrate <=> Isocitrate. Citrate <=> cis-Aconitate + H2O (R01325, EC 4.2.1.3). Catalysed by aconitate hydratase 2 / 2-methylisocitrate dehydratase: acnB (F0320_03445), acnB (F0320_11275); aconitate hydratase A / 2-methylisocitrate dehydratase: acnA (F0320_11930). Then: Isocitrate <=> cis-Aconitate + H2O (R01900, EC 4.2.1.3). Catalysed by aconitate hydratase 2 / 2-methylisocitrate dehydratase: acnB; aconitate hydratase A / 2-methylisocitrate dehydratase: acnA. Alternatively: Citrate <=> Isocitrate (R01324, EC 4.2.1.3). Catalysed by aconitate hydratase 2 / 2-methylisocitrate dehydratase: acnB; aconitate hydratase A / 2-methylisocitrate dehydratase: acnA.
(3) Isocitrate <=> 2-Oxoglutarate. Isocitrate + NADP+ <=> Oxalosuccinate + NADPH + H+ (R01899, EC 1.1.1.42). Catalysed by isocitrate dehydrogenase: icd (F0320_08135). Then: Oxalosuccinate <=> 2-Oxoglutarate + CO2 (R00268, EC 1.1.1.42). Catalysed by isocitrate dehydrogenase: icd. Alternatively: Isocitrate + NADP+ <=> 2-Oxoglutarate + CO2 + NADPH + H+ (R00267, EC 1.1.1.42). Catalysed by isocitrate dehydrogenase: icd.
(4) 2-Oxoglutarate + Enzyme N6-(lipoyl)lysine => [Dihydrolipoyllysine-residue succinyltransferase] S-succinyldihydrolipoyllysine. 2-Oxoglutarate + Thiamin diphosphate <=> 3-Carboxy-1-hydroxypropyl-ThPP + CO2 (R00621, EC 1.2.4.2). Catalysed by 2-oxoglutarate dehydrogenase E1 component: sucA (F0320_05900). Then: 3-Carboxy-1-hydroxypropyl-ThPP + Enzyme N6-(lipoyl)lysine <=> [Dihydrolipoyllysine-residue succinyltransferase] S-succinyldihydrolipoyllysine + Thiamin diphosphate (R03316, EC 1.2.4.2). Catalysed by 2-oxoglutarate dehydrogenase E1 component: sucA. Alternatively: 2-Oxoglutarate + Enzyme N6-(lipoyl)lysine <=> [Dihydrolipoyllysine-residue succinyltransferase] S-succinyldihydrolipoyllysine + CO2 (R01700, EC 1.2.4.2). Catalysed by 2-oxoglutarate dehydrogenase E1 component: sucA.
(5) [Dihydrolipoyllysine-residue succinyltransferase] S-succinyldihydrolipoyllysine => Succinyl-CoA + Enzyme N6-(dihydrolipoyl)lysine. Succinyl-CoA + Enzyme N6-(dihydrolipoyl)lysine <=> CoA + [Dihydrolipoyllysine-residue succinyltransferase] S-succinyldihydrolipoyllysine (R02570, EC 2.3.1.61). Catalysed by 2-oxoglutarate dehydrogenase E2 component (dihydrolipoamide succinyltransferase): odhB (F0320_05905).
(6) Enzyme N6-(dihydrolipoyl)lysine <=> Enzyme N6-(lipoyl)lysine. Enzyme N6-(dihydrolipoyl)lysine + NAD+ <=> Enzyme N6-(lipoyl)lysine + NADH + H+ (R07618, EC 1.8.1.4). Catalysed by dihydrolipoyl dehydrogenase: lpdA (F0320_03430).
(7) Succinyl-CoA <=> Succinate. ATP + Succinate + CoA <=> ADP + Orthophosphate + Succinyl-CoA (R00405, EC 6.2.1.5). Catalysed by succinyl-CoA synthetase alpha subunit: sucD (F0320_05915); succinyl-CoA synthetase beta subunit: sucC (F0320_05910).
(8) Succinate <=> Fumarate. Quinone + Succinate <=> Hydroquinone + Fumarate (R02164, EC 1.3.5.1). Catalysed by succinate dehydrogenase flavoprotein subunit: sdhA (F0320_05890); succinate dehydrogenase iron-sulfur subunit: sdhB (F0320_05895); succinate dehydrogenase cytochrome b subunit: sdhC (F0320_05880); succinate dehydrogenase membrane anchor subunit: sdhD (F0320_05885); succinate dehydrogenase flavoprotein subunit: frdA (F0320_01835); succinate dehydrogenase iron-sulfur subunit: F0320_01830; succinate dehydrogenase subunit C: frdC (F0320_01825); succinate dehydrogenase subunit D: frdD (F0320_01820).
(9) Fumarate <=> (S)-Malate. (S)-Malate <=> Fumarate + H2O (R01082, EC 4.2.1.2). Catalysed by fumarate hydratase D: fumD (F0320_08925); fumarate hydratase, class I: fumA (F0320_09230), fumA (F0320_13735); fumarate hydratase, class II: fumC (F0320_09235).
(10) (S)-Malate <=> Oxaloacetate. (S)-Malate + NAD+ <=> Oxaloacetate + NADH + H+ (R00342, EC 1.1.1.37). Catalysed by malate dehydrogenase: mdh (F0320_19320). Alternatively: (S)-Malate + Quinone <=> Oxaloacetate + Hydroquinone (R00361, EC 1.1.5.4). Catalysed by malate dehydrogenase (quinone): mqo (F0320_14805).

De novo purine biosynthesis, PRPP + glutamine => IMP (module M00048, complete in this genome)
(1) 5-Phospho-alpha-D-ribose 1-diphosphate + L-Glutamine <=> 5-Phosphoribosylamine. 5-Phosphoribosylamine + Diphosphate + L-Glutamate <=> L-Glutamine + 5-Phospho-alpha-D-ribose 1-diphosphate + H2O (R01072, EC 2.4.2.14). Catalysed by amidophosphoribosyltransferase: purF (F0320_15190).
(2) 5-Phosphoribosylamine <=> 5'-Phosphoribosylglycinamide. ATP + 5-Phosphoribosylamine + Glycine <=> ADP + Orthophosphate + 5'-Phosphoribosylglycinamide (R04144, EC 6.3.4.13). Catalysed by phosphoribosylamine---glycine ligase: purD (F0320_01035).
(3) 5'-Phosphoribosylglycinamide <=> 5'-Phosphoribosyl-N-formylglycinamide. 10-Formyltetrahydrofolate + 5'-Phosphoribosylglycinamide <=> Tetrahydrofolate + 5'-Phosphoribosyl-N-formylglycinamide (R04325, EC 2.1.2.2). Catalysed by phosphoribosylglycinamide formyltransferase 1: purN (F0320_15820). Alternatively: Formate + ATP + 5'-Phosphoribosylglycinamide <=> ADP + Orthophosphate + 5'-Phosphoribosyl-N-formylglycinamide (R06974, EC 6.3.1.21). Catalysed by phosphoribosylglycinamide formyltransferase 2: purT (F0320_13085).
(4) 5'-Phosphoribosyl-N-formylglycinamide <=> 2-(Formamido)-N1-(5'-phosphoribosyl)acetamidine. ATP + 5'-Phosphoribosyl-N-formylglycinamide + L-Glutamine + H2O <=> ADP + Orthophosphate + 2-(Formamido)-N1-(5'-phosphoribosyl)acetamidine + L-Glutamate (R04463, EC 6.3.5.3). Catalysed by phosphoribosylformylglycinamidine synthase: purL (F0320_16150).
(5) 2-(Formamido)-N1-(5'-phosphoribosyl)acetamidine <=> Aminoimidazole ribotide. ATP + 2-(Formamido)-N1-(5'-phosphoribosyl)acetamidine <=> ADP + Orthophosphate + Aminoimidazole ribotide (R04208, EC 6.3.3.1). Catalysed by phosphoribosylformylglycinamidine cyclo-ligase: purM (F0320_15815).
(6) Aminoimidazole ribotide <=> 5-Carboxyamino-1-(5-phospho-D-ribosyl)imidazole. ATP + Aminoimidazole ribotide + HCO3- <=> ADP + Orthophosphate + 5-Carboxyamino-1-(5-phospho-D-ribosyl)imidazole (R07404, EC 6.3.4.18). Catalysed by 5-(carboxyamino)imidazole ribonucleotide synthase: purK (F0320_04945).
(7) 5-Carboxyamino-1-(5-phospho-D-ribosyl)imidazole <=> 1-(5-Phospho-D-ribosyl)-5-amino-4-imidazolecarboxylate (R07405, EC 5.4.99.18). Catalysed by 5-(carboxyamino)imidazole ribonucleotide mutase: purE (F0320_04950).
(8) 1-(5-Phospho-D-ribosyl)-5-amino-4-imidazolecarboxylate <=> 1-(5'-Phosphoribosyl)-5-amino-4-(N-succinocarboxamide)-imidazole. ATP + 1-(5-Phospho-D-ribosyl)-5-amino-4-imidazolecarboxylate + L-Aspartate <=> ADP + Orthophosphate + 1-(5'-Phosphoribosyl)-5-amino-4-(N-succinocarboxamide)-imidazole (R04591, EC 6.3.2.6). Catalysed by phosphoribosylaminoimidazole-succinocarboxamide synthase: F0320_15735.
(9) 1-(5'-Phosphoribosyl)-5-amino-4-(N-succinocarboxamide)-imidazole <=> 1-(5'-Phosphoribosyl)-5-amino-4-imidazolecarboxamide. 1-(5'-Phosphoribosyl)-5-amino-4-(N-succinocarboxamide)-imidazole <=> Fumarate + 1-(5'-Phosphoribosyl)-5-amino-4-imidazolecarboxamide (R04559, EC 4.3.2.2). Catalysed by adenylosuccinate lyase: purB (F0320_08110).
(10) 1-(5'-Phosphoribosyl)-5-amino-4-imidazolecarboxamide <=> 1-(5'-Phosphoribosyl)-5-formamido-4-imidazolecarboxamide. 10-Formyltetrahydrofolate + 1-(5'-Phosphoribosyl)-5-amino-4-imidazolecarboxamide <=> Tetrahydrofolate + 1-(5'-Phosphoribosyl)-5-formamido-4-imidazolecarboxamide (R04560, EC 2.1.2.3). Catalysed by phosphoribosylaminoimidazolecarboxamide formyltransferase / IMP cyclohydrolase: purH (F0320_01040).
(11) 1-(5'-Phosphoribosyl)-5-formamido-4-imidazolecarboxamide <=> IMP. IMP + H2O <=> 1-(5'-Phosphoribosyl)-5-formamido-4-imidazolecarboxamide (R01127, EC 3.5.4.10). Catalysed by phosphoribosylaminoimidazolecarboxamide formyltransferase / IMP cyclohydrolase: purH.

Pentose phosphate pathway (Pentose phosphate cycle) (module M00004, complete in this genome)
(1) beta-D-Glucose 6-phosphate <=> D-Glucono-1,5-lactone 6-phosphate. beta-D-Glucose 6-phosphate + NADP+ <=> D-Glucono-1,5-lactone 6-phosphate + NADPH + H+ (R02736, EC 1.1.1.363, 1.1.1.49). Catalysed by glucose-6-phosphate 1-dehydrogenase: zwf (F0320_13100). Alternatively: beta-D-Glucose 6-phosphate + NAD+ <=> D-Glucono-1,5-lactone 6-phosphate + NADH + H+ (R10907, EC 1.1.1.363). Catalysed by glucose-6-phosphate 1-dehydrogenase: zwf.
(2) D-Glucono-1,5-lactone 6-phosphate <=> 6-Phospho-D-gluconate. D-Glucono-1,5-lactone 6-phosphate + H2O <=> 6-Phospho-D-gluconate (R02035, EC 3.1.1.31). Catalysed by 6-phosphogluconolactonase: F0320_02280, pgl (F0320_06115).
(3) 6-Phospho-D-gluconate <=> D-Ribulose 5-phosphate. 6-Phospho-D-gluconate + NADP+ <=> D-Ribulose 5-phosphate + CO2 + NADPH + H+ (R01528, EC 1.1.1.44). Catalysed by 6-phosphogluconate dehydrogenase: gndA (F0320_14050). Alternatively: 6-Phospho-D-gluconate + NAD+ <=> D-Ribulose 5-phosphate + CO2 + NADH + H+ (R10221, EC 1.1.1.343). Catalysed by 6-phosphogluconate dehydrogenase: gndA.
(4) D-Ribulose 5-phosphate <=> D-Xylulose 5-phosphate (R01529, EC 5.1.3.1). Catalysed by ribulose-phosphate 3-epimerase: rpe (F0320_19950).
(5) From the product of step 3: D-Ribulose 5-phosphate <=> D-Ribose 5-phosphate. D-Ribose 5-phosphate <=> D-Ribulose 5-phosphate (R01056, EC 5.3.1.6). Catalysed by ribose 5-phosphate isomerase A: rpiA (F0320_17785).
(6) D-Ribose 5-phosphate + D-Xylulose 5-phosphate <=> Sedoheptulose 7-phosphate + D-Glyceraldehyde 3-phosphate. Sedoheptulose 7-phosphate + D-Glyceraldehyde 3-phosphate <=> D-Ribose 5-phosphate + D-Xylulose 5-phosphate (R01641, EC 2.2.1.1). Catalysed by transketolase: F0320_15080, F0320_15085, tkt (F0320_15670), tkt (F0320_17825).
